One subsystem of Lahtvee2016 - Automatically generated model for S. cerevisiae - osmo600_1 (BioModels MODEL1511100015), a genome-scale metabolic model of Saccharomyces cerevisiae: 9 reactions.

1. ADP-sulfurylase, EC 2.7.7.5
   ADP + sulfate => 5'-adenylyl sulfate + phosphate  (cytosol)

2. Adenylyl-sulfate kinase, EC 2.7.1.25
   5'-adenylyl sulfate + ATP => ADP + 3'-phospho-5'-adenylyl sulfate  (cytosol)

3. Phosphoadenosine phosphosulfate reductase, EC 1.8.4.8
   3'-phospho-5'-adenylyl sulfate + reduced thioredoxin => adenosine 3',5'-bisphosphate + sulfite + oxidized thioredoxin  (cytosol)

4. 3'(2'),5'-bisphosphate nucleotidase, EC 3.1.3.7
   adenosine 3',5'-bisphosphate + H2O => AMP + phosphate  (cytosol)

5. Sulfite reductase [NADPH] subunit beta, EC 1.8.1.2
   3 NADPH + sulfite <=> 3 NADP(+) + H2S + 3 H2O  (cytosol)

6. Putative cysteine synthase, EC 2.5.1.47
   O-acetyl-L-serine + H2S => acetate + L-cysteine  (cytosol)

7. Homoserine O-acetyltransferase, EC 2.3.1.31
   acetyl-CoA + L-homoserine <=> coenzyme A + O-acetyl-L-homoserine  (cytosol)

8. Sulfate adenylyltransferase, EC 2.7.7.4
   ATP + sulfate => 5'-adenylyl sulfate + diphosphate  (cytosol)

9. Serine transacetylase, EC 2.3.1.30
   acetyl-CoA + L-serine => coenzyme A + O-acetyl-L-serine  (cytosol)

Subsystem: Cysteine metabolism